Results_151006_Anaerobic_0.25_iMM904_NADcorrected_1127_FTHFLm (tlawrence3/Tasmanian-Devil): Sterol Metabolism
Organism: Saccharomyces cerevisiae S288C
10 reactions and 10 genes.
The model file names no subsystems; reactions are grouped by the subsystem or pathway that their identifiers have in BiGG, VMH, KEGG or MetaCyc, so a group may be only a fragment of its pathway.

reaction | equation | compartment | EC | gene rule | PMID
Cytochrome P450 lanosterol 14 alpha demethylase  NAD | 2 H + Lanosterol + 3 Nicotinamide adenine dinucleotide reduced + 3 O2 → 4 4 dimethylcholesta 8 14 24 trienol + Formate + 4 H2O + 3 NAD+ | cytosol | - | (CYB5 and ERG11 and MCR1) or (CBR1 and CYB5 and ERG11) | -
C 14 sterol reductase | 4 4 dimethylcholesta 8 14 24 trienol + H + Nicotinamide adenine dinucleotide phosphate reduced → 4 4 dimethylzymosterol + NADP+ | cytosol | - | ERG24 | -
C 4 sterol methyl oxidase  4 4 dimethylzymosterol | 4 4 dimethylzymosterol + 3 H + 3 Nicotinamide adenine dinucleotide phosphate reduced + 3 O2 → 4 Methylzymosterol intermediate 1 + 4 H2O + 3 NADP+ | cytosol | - | ERG25 | -
C 3 sterol dehydrogenase  4 methylzymosterol | 4 Methylzymosterol intermediate 1 + NAD+ → 4 Methylzymosterol intermediate 2 + CO2 + H + Nicotinamide adenine dinucleotide reduced | cytosol | 5.3.3.1 | ERG26 | -
C 3 sterol keto reductase  4 methylzymosterol | 4 Methylzymosterol intermediate 2 + H + Nicotinamide adenine dinucleotide phosphate reduced → 4_methylzymosterol + NADP+ | cytosol | 1.1.1.270 | ERG27 | -
C 4 sterol methyl oxidase  4 methylzymosterol | 4_methylzymosterol + 3 H + 3 Nicotinamide adenine dinucleotide phosphate reduced + 3 O2 → 4 H2O + 3 NADP+ + zymosterol intermediate 1 | cytosol | - | ERG25 | -
C 3 sterol dehydrogenase  zymosterol | NAD+ + zymosterol intermediate 1 → CO2 + H + Nicotinamide adenine dinucleotide reduced + zymosterol intermediate 2 | cytosol | 5.3.3.1 | ERG26 | -
C 3 sterol keto reductase  zymosterol | H + Nicotinamide adenine dinucleotide phosphate reduced + zymosterol intermediate 2 → NADP+ + zymosterol | cytosol | - | ERG27 | -
S adenosyl methionine delta 24 sterol c methyltransferase | S Adenosyl L methionine + zymosterol → S Adenosyl L homocysteine + fecosterol + H | cytosol | 2.1.1.41 | ERG6 | -
C 8 sterol isomerase | fecosterol → episterol | cytosol | - | ERG2 | -

Genes: ERG24, ERG26, ERG27, ERG25, ERG2, CYB5, ERG11, MCR1, CBR1, ERG6